# Cardiolipin Biosynthesis CL(18:1(9Z)/18:1(11Z)/22:5(4Z,7Z,10Z,13Z,16Z)/16:0) (SMP0079209, PW080225)

Organism: Bos taurus
Category: Metabolic

## Description
Cardiolipin (CL) is an important component of the inner mitochondrial membrane where it constitutes about 20% of the total lipid composition. It is essential for the optimal function of numerous enzymes that are involved in mitochondrial energy metabolism. (Wikipedia) Cardiolipin biosynthesis occurs mainly in the mitochondria, but there also exists an alternative synthesis route for CDP-diacylglycerol that takes place in the endoplasmic reticulum. This second route may supplement this pathway. All membrane-localized enzymes are coloured dark green in the image. First, dihydroxyacetone phosphate (or glycerone phosphate) from glycolysis is used by the cytosolic enzyme glycerol-3-phosphate dehydrogenase [NAD(+)] to synthesize sn-glycerol 3-phosphate. Second, the mitochondrial outer membrane enzyme glycerol-3-phosphate acyltransferase esterifies an acyl-group to the sn-1 position of sn-glycerol 3-phosphate to form 1-acyl-sn-glycerol 3-phosphate (lysophosphatidic acid or LPA). Third, the enzyme 1-acyl-sn-glycerol-3-phosphate acyltransferase converts LPA into phosphatidic acid (PA or 1,2-diacyl-sn-glycerol 3-phosphate) by esterifying an acyl-group to the sn-2 position of the glycerol backbone. PA is then transferred to the inner mitochondrial membrane to continue cardiolipin synthesis. Fourth, magnesium-dependent phosphatidate cytidylyltransferase catalyzes the conversion of PA into CDP-diacylglycerol. Fifth, CDP-diacylglycerol--glycerol-3-phosphate 3-phosphatidyltransferase synthesizes phosphatidylglycerophosphate (PGP). Sixth, phosphatidylglycerophosphatase and protein-tyrosine phosphatase dephosphorylates PGP to form phosphatidylglycerol (PG). Last, cardiolipin synthase catalyzes the synthesis of cardiolipin by transferring a phosphatidyl group from a second CDP-diacylglycerol to PG. It requires a divalent metal cation cofactor.

## Reactions and transport
1. NADH + Dihydroxyacetone phosphate + Hydrogen Ion => NAD + Glycerol 3-phosphate; catalysed by Glycerol-3-phosphate dehydrogenase [NAD(+)], cytoplasmic (GPD1)
2. Oleoyl-CoA + Glycerol 3-phosphate => Coenzyme A + LPA(18:1(9Z)/0:0); catalysed by Dihydroxyacetone phosphate acyltransferase (GNPAT)
3. LPA(18:1(9Z)/0:0) + cis-Vaccenoyl-CoA => Coenzyme A + PA(18:1(9Z)/18:1(11Z)); catalysed by 1-acyl-sn-glycerol-3-phosphate acyltransferase delta (AGPAT4)
4. Transport: PA(18:1(9Z)/18:1(11Z)) [Mitochondrial Outer Membrane] => PA(18:1(9Z)/18:1(11Z)) [Mitochondrial Inner Membrane]
5. Cytidine triphosphate + PA(18:1(9Z)/18:1(11Z)) => CDP-DG(18:1(9Z)/18:1(11Z)) + Pyrophosphate; catalysed by Phosphatidate cytidylyltransferase 2 (CDS2); EC 2.7.7.41
6. CDP-DG(18:1(9Z)/18:1(11Z)) + Glycerol 3-phosphate => Cytidine monophosphate + PGP(18:1(9Z)/18:1(11Z)); catalysed by CDP-diacylglycerol--glycerol-3-phosphate 3-phosphatidyltransferase, mitochondrial (PGS1); EC 2.7.8.5
7. Water + PGP(18:1(9Z)/18:1(11Z)) => PG(18:1(9Z)/18:1(11Z)) + Phosphate; catalysed by Protein tyrosine phosphatase, mitochondrial 1 (PTPMT1)
8. PG(18:1(9Z)/18:1(11Z)) + CDP-DG(22:5(4Z,7Z,10Z,13Z,16Z)/16:0) => Cytidine monophosphate + CL(18:1(9Z)/18:1(11Z)/22:5(4Z,7Z,10Z,13Z,16Z)/16:0); catalysed by CRLS1 protein (CRLS1)

## Linked pathways
Glycolysis via Dihydroxyacetone phosphate

## Proteins
Glycerol-3-phosphate dehydrogenase [NAD(+)], cytoplasmic (GPD1, Q5EA88); Phosphatidate cytidylyltransferase 2 (CDS2, A0JNC1); Dihydroxyacetone phosphate acyltransferase (GNPAT, A4IF87); CDP-diacylglycerol--glycerol-3-phosphate 3-phosphatidyltransferase, mitochondrial (PGS1, Q2KJ28); CRLS1 protein (CRLS1, A5PJS7); Protein tyrosine phosphatase, mitochondrial 1 (PTPMT1, Q2NKZ7); 1-acyl-sn-glycerol-3-phosphate acyltransferase delta (AGPAT4, Q5E9R2)

## Metabolites
CDP-DG(18:1(9Z)/18:1(11Z)); CDP-DG(22:5(4Z,7Z,10Z,13Z,16Z)/16:0); CL(18:1(9Z)/18:1(11Z)/22:5(4Z,7Z,10Z,13Z,16Z)/16:0); Coenzyme A; Cytidine monophosphate; Cytidine triphosphate; Dihydroxyacetone phosphate; Glycerol 3-phosphate; Hydrogen Ion; LPA(18:1(9Z)/0:0); NAD; NADH; Oleoyl-CoA; PA(18:1(9Z)/18:1(11Z)); PG(18:1(9Z)/18:1(11Z)); PGP(18:1(9Z)/18:1(11Z)); Phosphate; Pyrophosphate; Water; cis-Vaccenoyl-CoA